SRR9205634.asm1 (Gibbons-Lab/2021_microbiome_course_data): Cell Envelope Biosynthesis
Organism: an organism or community that the file does not name
45 reactions and 28 genes.
The model file names no subsystems; reactions are grouped by the subsystem or pathway that their identifiers have in BiGG, VMH, KEGG or MetaCyc, so a group may be only a fragment of its pathway.

reaction | equation | compartment | EC | gene rule | PMID
3-hydroxyacyl-[acyl-carrier-protein] dehydratase (n-C8:0) | (R)-3-Hydroxyoctanoyl-[acyl-carrier protein] => H2O + Trans-Oct-2-enoyl-[acyl-carrier protein] | cytosol | 2.3.1.-, 2.3.1.85, 2.3.1.86, 4.2.1.58, 4.2.1.59, 4.2.1.61 | k141_29_10 | -
Enoyl-[acyl-carrier-protein] reductase (NADH) (n-C8:0) | H+ + NADH + Trans-Oct-2-enoyl-[acyl-carrier protein] => NAD+ + Octanoyl-ACP (n-C8:0ACP) | cytosol | 2.3.1.- | k141_10_20 | -
Fatty-acyl-ACP hydrolase | H2O + Octanoyl-ACP (n-C8:0ACP) => Acyl carrier protein + H+ + Octanoate (n-C8:0) | cytosol | 3.1.2.21 | - | -
Acyl-[acyl-carrier-protein] synthetase  (n-C14:1) | Acyl carrier protein + ATP + Tetradecenoate (n-C14:1) => AMP + Diphosphate + Cis-tetradec-7-enoyl-[acyl-carrier protein] (n-C14:1) | cytosol | 6.2.1.20 | k141_10_53 or k141_51_32 | -
Acyl-[acyl-carrier-protein] synthetase  (n-C16:1) | Acyl carrier protein + ATP + Hexadecenoate (n-C16:1) => AMP + Cis-hexadec-9-enoyl-[acyl-carrier protein] (n-C16:1) + Diphosphate | cytosol | - | k141_10_53 or k141_51_32 | -
Acyl-[acyl-carrier-protein] synthetase  (n-C12:0) | Acyl carrier protein + ATP + Dodecanoate (n-C12:0) => AMP + Dodecanoyl-ACP (n-C12:0ACP) + Diphosphate | cytosol | 6.2.1. | k141_10_53 or k141_51_32 | -
Acyl-[acyl-carrier-protein] synthetase  (n-C8:0) | Acyl carrier protein + ATP + Octanoate (n-C8:0) => AMP + Octanoyl-ACP (n-C8:0ACP) + Diphosphate | cytosol | 6.2.1. | k141_10_53 or k141_51_32 | -
D-alanine-D-alanine ligase (reversible) | 2 D-Alanine + ATP <=> ADP + D-Alanyl-D-alanine + H+ + Phosphate | cytosol | 6.3.2.4 | k141_45_163 or k141_46_200 | -
UDP-N-acetylmuramoyl-L-alanyl-D-glutamyl-meso-2,6-diaminopimeloyl-D-alanyl-D-alanine synthetase | D-Alanyl-D-alanine + ATP + UDP-N-acetylmuramoyl-L-alanyl-D-gamma-glutamyl-meso-2,6-diaminopimelate => ADP + H+ + Phosphate + UDP-N-acetylmuramoyl-L-alanyl-D-glutamyl-meso-2,6-diaminopimeloyl-D-alanyl-D-alanine | cytosol | 6.3.2.10 | k141_33_144 | -
Phospho-N-acetylmuramoyl-pentapeptide-transferase (meso-2,6-diaminopimelate) | Undecaprenyl phosphate + UDP-N-acetylmuramoyl-L-alanyl-D-glutamyl-meso-2,6-diaminopimeloyl-D-alanyl-D-alanine => Undecaprenyl-diphospho-N-acetylmuramoyl-L-alanyl-D-glutamyl-meso-2,6-diaminopimeloyl-D-alanyl-D-alanine + UMP | cytosol | 2.7.8.13 | k141_22_79 | -
UDP-N-acetylglucosamine-N-acetylmuramyl-(pentapeptide)pyrophosphoryl-undecaprenol N-acetylglucosamine transferase | UDP-N-acetyl-D-glucosamine + Undecaprenyl-diphospho-N-acetylmuramoyl-L-alanyl-D-glutamyl-meso-2,6-diaminopimeloyl-D-alanyl-D-alanine => H+ + Undecaprenyl-diphospho-N-acetylmuramoyl-(N-acetylglucosamine)-L-ala-D-glu-meso-2,6-diaminopimeloyl-D-ala-D-ala + UDP | cytosol | 2.4.1.227 | k141_46_140 | -
Fatty-acid-CoA ligase (decanoate transport via vectoral Co-A coupling) | ATP [cytosol] + CoA [cytosol] + Decanoate (n-C10:0) [periplasm] + H+ [periplasm] => AMP [cytosol] + Decanoyl-CoA (n-C10:0CoA) [cytosol] + H+ [cytosol] + Diphosphate [cytosol] | several | - | k141_15_173 or k141_28_33 or k141_45_73 or k141_51_32 | -
Fatty-acid-CoA thioesterase (decanoate) | Decanoyl-CoA (n-C10:0CoA) + H2O => CoA + Decanoate (n-C10:0) + H+ | cytosol | 3.1.2.2 | - | -
Fatty-acid-CoA ligase (dodecanoate transport via vectoral Co-A coupling) | ATP [cytosol] + CoA [cytosol] + Dodecanoate (n-C12:0) [periplasm] + H+ [periplasm] => AMP [cytosol] + Dodecanoyl-CoA (n-C12:0CoA) [cytosol] + H+ [cytosol] + Diphosphate [cytosol] | several | - | k141_15_173 or k141_28_33 or k141_45_73 or k141_51_32 | -
Fatty-acid-CoA thioesterase (dodecanoate) | Dodecanoyl-CoA (n-C12:0CoA) + H2O => CoA + Dodecanoate (n-C12:0) + H+ | cytosol | 3.1.2.2 | - | -
Fatty-acid-CoA ligase (tetradecanoate transport via vectoral Co-A coupling) | ATP [cytosol] + CoA [cytosol] + H+ [periplasm] + Tetradecanoate (n-C14:0) [periplasm] => AMP [cytosol] + H+ [cytosol] + Diphosphate [cytosol] + Tetradecanoyl-CoA (n-C14:0CoA) [cytosol] | several | - | k141_15_173 or k141_28_33 or k141_45_73 or k141_51_32 | -
Fatty-acid-CoA thioesterase (tetradecanoate) | H2O + Tetradecanoyl-CoA (n-C14:0CoA) => CoA + H+ + Tetradecanoate (n-C14:0) | cytosol | 3.1.2.2 | - | -
Fatty-acid-CoA ligase (tetradecenoate transport via vectoral Co-A coupling) | ATP [cytosol] + CoA [cytosol] + H+ [periplasm] + Tetradecenoate (n-C14:1) [periplasm] => AMP [cytosol] + H+ [cytosol] + Diphosphate [cytosol] + Tetradecenoyl-CoA (n-C14:1CoA) [cytosol] | several | - | k141_15_173 or k141_28_33 or k141_45_73 or k141_51_32 | -
Fatty-acid-CoA thioesterase (tetradecenoate) | H2O + Tetradecenoyl-CoA (n-C14:1CoA) => CoA + H+ + Tetradecenoate (n-C14:1) | cytosol | - | - | -
Fatty-acid-CoA ligase (hexadecanoate transport via vectoral Co-A coupling) | ATP [cytosol] + CoA [cytosol] + H+ [periplasm] + Hexadecanoate (n-C16:0) [periplasm] => AMP [cytosol] + H+ [cytosol] + Palmitoyl-CoA (n-C16:0CoA) [cytosol] + Diphosphate [cytosol] | several | - | k141_15_173 or k141_28_33 or k141_45_73 or k141_51_32 | -
Fatty-acid-CoA thioesterase (hexadecanoate) | H2O + Palmitoyl-CoA (n-C16:0CoA) => CoA + H+ + Hexadecanoate (n-C16:0) | cytosol | 3.1.2.2, 3.1.2.22 | - | -
Fatty-acid-CoA ligase (hexadecenoate transport via vectoral Co-A coupling) | ATP [cytosol] + CoA [cytosol] + H+ [periplasm] + Hexadecenoate (n-C16:1) [periplasm] => AMP [cytosol] + H+ [cytosol] + Hexadecenoyl-CoA (n-C16:1CoA) [cytosol] + Diphosphate [cytosol] | several | - | k141_15_173 or k141_28_33 or k141_45_73 or k141_51_32 | -
Fatty-acid-CoA thioesterase (hexadecenoate) | H2O + Hexadecenoyl-CoA (n-C16:1CoA) => CoA + H+ + Hexadecenoate (n-C16:1) | cytosol | - | - | -
Fatty-acid-CoA ligase (octadecanoate transport via vectoral Co-A coupling) | ATP [cytosol] + CoA [cytosol] + H+ [periplasm] + Octadecanoate (n-C18:0) [periplasm] => AMP [cytosol] + H+ [cytosol] + Diphosphate [cytosol] + Stearoyl-CoA (n-C18:0CoA) [cytosol] | several | - | k141_15_173 or k141_28_33 or k141_45_73 or k141_51_32 | -
Fatty-acid-CoA thioesterase (octadecanoate) | H2O + Stearoyl-CoA (n-C18:0CoA) => CoA + H+ + Octadecanoate (n-C18:0) | cytosol | 3.1.2.2 | - | -
Fatty-acid-CoA ligase (octadecenoate transport via vectoral Co-A coupling) | ATP [cytosol] + CoA [cytosol] + H+ [periplasm] + Octadecenoate (n-C18:1) [periplasm] => AMP [cytosol] + H+ [cytosol] + Octadecenoyl-CoA (n-C18:1CoA) [cytosol] + Diphosphate [cytosol] | several | - | k141_15_173 or k141_28_33 or k141_45_73 or k141_51_32 | -
Fatty-acid-CoA thioesterase (octadecenoate) | H2O + Octadecenoyl-CoA (n-C18:1CoA) => CoA + H+ + Octadecenoate (n-C18:1) | cytosol | - | - | -
Fatty-acid-CoA ligase (hexanoate transport via vectoral Co-A coupling) | ATP [cytosol] + CoA [cytosol] + H+ [periplasm] + Hexanoate (n-C6:0) [periplasm] => AMP [cytosol] + H+ [cytosol] + Hexanoyl-CoA (n-C6:0CoA) [cytosol] + Diphosphate [cytosol] | several | - | k141_15_173 or k141_28_33 or k141_45_73 or k141_51_32 | -
Fatty-acid-CoA thioesterase (hexanoate) | H2O + Hexanoyl-CoA (n-C6:0CoA) => CoA + H+ + Hexanoate (n-C6:0) | cytosol | - | - | -
Fatty-acid-CoA ligase (octanoate transport via vectoral Co-A coupling) | ATP [cytosol] + CoA [cytosol] + H+ [periplasm] + Octanoate (n-C8:0) [periplasm] => AMP [cytosol] + H+ [cytosol] + Octanoyl-CoA (n-C8:0CoA) [cytosol] + Diphosphate [cytosol] | several | - | k141_15_173 or k141_28_33 or k141_45_73 or k141_51_32 | -
Glucosamine-1-phosphate N-acetyltransferase | Acetyl-CoA + D-Glucosamine 1-phosphate => N-Acetyl-D-glucosamine 1-phosphate + CoA + H+ | cytosol | 2.3.1.157, 2.3.1.4 | k141_23_7 | -
UDP-N-acetylglucosamine diphosphorylase | N-Acetyl-D-glucosamine 1-phosphate + H+ + UTP => Diphosphate + UDP-N-acetyl-D-glucosamine | cytosol | 2.7.7.23 | k141_23_7 | -
UDP-N-acetylglucosamine 1-carboxyvinyltransferase | Phosphoenolpyruvate + UDP-N-acetyl-D-glucosamine => Phosphate + UDP-N-acetyl-3-O-(1-carboxyvinyl)-D-glucosamine | cytosol | 2.5.1.7 | k141_32_99 | -
UDP-N-acetylenolpyruvoylglucosamine reductase | H+ + NADPH + UDP-N-acetyl-3-O-(1-carboxyvinyl)-D-glucosamine => NADP+ + UDP-N-acetylmuramate | cytosol | 1.3.1.98 | k141_32_579 | -
UDP-N-acetylmuramoyl-L-alanine synthetase | L-Alanine + ATP + UDP-N-acetylmuramate => ADP + H+ + Phosphate + UDP-N-acetylmuramoyl-L-alanine | cytosol | 6.3.2.8 | k141_46_141 | -
UDP-N-acetylmuramoyl-L-alanyl-D-glutamate synthetase | ATP + D-Glutamate + UDP-N-acetylmuramoyl-L-alanine => ADP + H+ + Phosphate + UDP-N-acetylmuramoyl-L-alanyl-D-glutamate | cytosol | 6.3.2.9 | k141_22_78 | -
UDP-N-acetylmuramoyl-L-alanyl-D-glutamyl-meso-2,6-diaminopimelate synthetase | Meso-2,6-Diaminoheptanedioate + ATP + UDP-N-acetylmuramoyl-L-alanyl-D-glutamate => ADP + H+ + Phosphate + UDP-N-acetylmuramoyl-L-alanyl-D-gamma-glutamyl-meso-2,6-diaminopimelate | cytosol | 6.3.2.13 | k141_22_80 | -
UTP-glucose-1-phosphate uridylyltransferase (irreversible) | D-Glucose 1-phosphate + H+ + UTP => Diphosphate + UDPglucose | cytosol | 2.7.7.64, 2.7.7.9 | k141_49_1 | -
Glutamine-fructose-6-phosphate transaminase | D-Fructose 6-phosphate + L-Glutamine => D-Glucosamine 6-phosphate + L-Glutamate | cytosol | 2.6.1.16 | k141_45_18 | -
Phosphoglucosamine mutase | D-Glucosamine 1-phosphate <=> D-Glucosamine 6-phosphate | cytosol | 5.4.2.10 | k141_45_187 or k141_45_22 | -
Glutamate racemase | D-Glutamate <=> L-Glutamate | cytosol | 5.1.1.3 | k141_23_173 | -
Mannose-1-phosphate guanylyltransferase (GDP) | GDP + H+ + D-Mannose 1-phosphate => GDP-D-mannose + Phosphate | cytosol | 2.7.7.22 | k141_33_142 or k141_49_1 | -
Myo-inositol 1-phosphatase | H2O + 1D-myo-Inositol 1-phosphate => Myo-Inositol + Phosphate | cytosol | 3.1.3.25 | k141_45_19 or k141_8_34 | -
Undecaprenyl-diphosphatase | H2O + Undecaprenyl diphosphate => H+ + Phosphate + Undecaprenyl phosphate | cytosol | - | k141_46_155 or k141_46_260 | -
Undecaprenyl-diphosphatase (periplasm) | H2O + Undecaprenyl diphosphate => H+ + Phosphate + Undecaprenyl phosphate | extracellular space | - | k141_46_155 | -